One subsystem of Model Exported from COBRA Toolbox (emilpaulitz/PCM), a genome-scale metabolic model of an organism or community that the file does not name: 31 reactions and 78 genes.

1. L-proline:NAD+ 5-oxidoreductase, EC 1.5.1.2
   NAD+ + L-Proline <-> NADH + 2 H+, proton + (S)-1-pyrroline-5-carboxylate  (chloroplast)

2. 2-(Nomega-L-arginino)succinate arginine-lyase (fumarate-forming), EC 4.3.2.1
   N-(L-Arginino)succinate <-> L-Arginine + 2 H+, proton + Fumarate  (chloroplast)
   Genes: H0E87_004544

3. L-arginine,NADPH:oxygen oxidoreductase (N-(omega)-hydroxyarginine-forming), EC 1.14.13.39
   NADPH + O2, oxygen + L-Arginine + H+, proton -> H2O, water + NADP+ + N(omega)-Hydroxyarginine  (chloroplast)
   Genes: H0E87_002661

4. L-glutamine amidohydrolase, EC 1.4.7.1, 2.6.1.85, 6.3.4.2, 6.3.5.5
   H2O, water + Glutamine -> Ammonia + Glutamate  (chloroplast)
   Genes: H0E87_007055 or H0E87_013493 or H0E87_021630 or H0E87_026248 or H0E87_027285 or lcl_JACEGQ020000006.1_prot_KAH8506711.1_2776 or lcl_JACEGQ020000006.1_prot_KAH8506712.1_2777 or lcl_JACEGQ020000012.1_prot_KAH8492120.1_1304 or lcl_JACEGQ020000015.1_prot_KAH8487596.1_1406 or lcl_JACEGQ020000016.1_prot_KAH8485785.1_1174

5. L-alanine:2-oxoglutarate aminotransferase, EC 2.6.1.2
   alpha-Ketoglutarate, 2-Oxoglutarate + L-Alanine <-> Pyruvate + Glutamate  (chloroplast)
   Genes: lcl_JACEGQ020000010.1_prot_KAH8495334.1_426 or lcl_JACEGQ020000010.1_prot_KAH8495335.1_427

6. L-arginine:pyruvate aminotransferase, EC 2.6.1.84
   Pyruvate + L-Arginine + H+, proton -> L-Alanine + 5-Guanidino-2-oxopentanoate  (chloroplast)
   Genes: lcl_JACEGQ020000006.1_prot_KAH8505119.1_1184 or lcl_JACEGQ020000018.1_prot_KAH8481960.1_608
   Note: Evidence and GPR from Uniprot or BRENDA

7. L-Aspartate:2-oxoglutarate aminotransferase, EC 2.6.1.1
   alpha-Ketoglutarate, 2-Oxoglutarate + Aspartate <-> Glutamate + Oxaloacetate  (chloroplast)
   Genes: H0E87_011543 or H0E87_011697 or lcl_JACEGQ020000006.1_prot_KAH8503937.1_2 or lcl_JACEGQ020000006.1_prot_KAH8504135.1_200

8. N2-Acetyl-L-ornithine:L-glutamate N-acetyltransferase, EC 2.3.1.35
   Glutamate + H+, proton + N-Acetylornithine -> L-Ornithine + N-Acetyl-L-glutamate  (chloroplast)
   Genes: lcl_JACEGQ020000012.1_prot_KAH8492685.1_352

9. Carbamoyl-phosphate:L-ornithine carbamoyltransferase, EC 2.1.3.3
   L-Ornithine + Carbamoyl phosphate <-> Orthophosphate + L-Citrulline  (chloroplast)
   Genes: H0E87_011291

10. L-Citrulline:L-aspartate ligase (AMP-forming), EC 6.3.4.5
   Adenosine 5-triphosphate + Aspartate + L-Citrulline -> Diphosphate, Pyrophosphate + Adenosine 5-monophosphate + N-(L-Arginino)succinate  (chloroplast)
   Genes: H0E87_019959

11. L-arginine amidinohydrolase, EC 3.5.3.1
   H2O, water + L-Arginine <-> L-Ornithine + Urea  (chloroplast)
   Genes: lcl_JACEGQ020000002.1_prot_KAH8516665.1_1776 or lcl_JACEGQ020000002.1_prot_KAH8516666.1_1778 or lcl_JACEGQ020000002.1_prot_KAH8516667.1_1777 or lcl_JACEGQ020000014.1_prot_KAH8488448.1_667 or lcl_JACEGQ020000014.1_prot_KAH8488449.1_669 or lcl_JACEGQ020000014.1_prot_KAH8488450.1_668
   Note: Imported from aragem model, gpr from Uniprot

12. L-ornithine:2-oxo-acid aminotransferase, EC 2.6.1.13
   alpha-Ketoglutarate, 2-Oxoglutarate + L-Ornithine + H+, proton <-> Glutamate + L-glutamic  (chloroplast)
   Note: Evidence and GPR from Uniprot or BRENDA

13. N2-Acetyl-L-ornithine:2-oxoglutarate aminotransferase, EC 2.6.1.11
   alpha-Ketoglutarate, 2-Oxoglutarate + H+, proton + N-Acetylornithine <-> Glutamate + N-Acetyl-L-glutamate 5-semialdehyde  (chloroplast)
   Genes: H0E87_010246

14. acetyl-CoA:L-glutamate N-acetyltransferase, EC 2.3.1.1
   [FA0705] CoA 2:0 [Acetyl coenzyme A] + Glutamate + H+, proton <-> CoA + N-Acetyl-L-glutamate  (chloroplast)
   Genes: H0E87_023795 or lcl_JACEGQ020000012.1_prot_KAH8492685.1_352

15. ATP:N-acetyl-L-glutamate 5-phosphotransferase, EC 2.7.2.8
   Adenosine 5-triphosphate + H+, proton + N-Acetyl-L-glutamate <-> Adenosine 5-diphosphate + N-Acetyl-L-glutamate 5-phosphate  (chloroplast)
   Genes: H0E87_011554 or H0E87_023795 or H0E87_028999 or lcl_JACEGQ020000006.1_prot_KAH8503948.1_13 or lcl_JACEGQ020000018.1_prot_KAH8481347.1_1661

16. N-acetyl-L-glutamate-5-semialdehyde:NADP+ 5-oxidoreductase (phosphrylating), EC 1.2.1.38
   NADP+ + Orthophosphate + H+, proton + N-Acetyl-L-glutamate 5-semialdehyde <-> NADPH + N-Acetyl-L-glutamate 5-phosphate  (chloroplast)

17. L-erythro-4-hydroxyglutamate:2-oxoglutarate aminotransferase, EC 2.6.1.1
   alpha-Ketoglutarate, 2-Oxoglutarate + H+, proton + L-erythro-4-Hydroxyglutamate <-> Glutamate + (4R)-4-Hydroxy-2-oxoglutarate  (chloroplast)
   Genes: H0E87_011543 or H0E87_011697 or lcl_JACEGQ020000006.1_prot_KAH8503937.1_2 or lcl_JACEGQ020000006.1_prot_KAH8504135.1_200 or lcl_JACEGQ020000006.1_prot_KAH8504344.1_409 or lcl_JACEGQ020000006.1_prot_KAH8504345.1_410 or lcl_JACEGQ020000018.1_prot_KAH8482156.1_804

18. L-glutamate:NAD+ oxidoreductase (deaminating), EC 1.4.1.14, 1.4.1.2, 1.4.1.3
   H2O, water + NAD+ + Glutamate <-> NADH + Ammonia + alpha-Ketoglutarate, 2-Oxoglutarate + H+, proton  (chloroplast)
   Genes: lcl_JACEGQ020000012.1_prot_KAH8492120.1_1304 or lcl_JACEGQ020000015.1_prot_KAH8487596.1_1406
   Note: Imported from aragem model, gpr from Uniprot

19. (spontaneous)
   L-glutamic <-> H2O, water + H+, proton + (S)-1-pyrroline-5-carboxylate  (chloroplast)

20. CBP synthase, EC 6.3.5.5
   H2O, water + 2 Adenosine 5-triphosphate + Glutamine + Bicarbonate -> 2 Adenosine 5-diphosphate + Orthophosphate + Glutamate + 2 H+, proton + Carbamoyl phosphate  (chloroplast)
   Genes: (lcl_JACEGQ020000010.1_prot_KAH8495099.1_191 or lcl_JACEGQ020000010.1_prot_KAH8495100.1_192) and lcl_JACEGQ020000001.1_prot_KAH8521342.1_3310

21. L-arginine,NADPH:oxygen oxidoreductase (nitric-oxide-forming), EC 1.14.13.39
   3 NADPH + 4 O2, oxygen + 2 L-Arginine + 3 H+, proton -> 4 H2O, water + 3 NADP+ + 2 L-Citrulline + 2 Nitric oxide  (chloroplast)
   Genes: H0E87_002661

22. carbon-dioxide:ammonia ligase (ADP-forming,carbamate-phosphorylating), EC 6.3.4.16
   H2O, water + 2 Adenosine 5-triphosphate + CO2, carbon dioxide + Ammonia -> 2 Adenosine 5-diphosphate + Orthophosphate + 3 H+, proton + Carbamoyl phosphate  (chloroplast)
   Genes: lcl_JACEGQ020000010.1_prot_KAH8495099.1_191 or lcl_JACEGQ020000010.1_prot_KAH8495100.1_192
   Note: Imported from aragem model, gpr from Uniprot

23. N-(omega)-Hydroxyarginine,NADPH:oxygen oxidoreductase (nitric-oxide-forming), EC 1.14.13.39
   NADPH + 2 O2, oxygen + H+, proton + 2 N(omega)-Hydroxyarginine -> 2 H2O, water + NADP+ + 2 L-Citrulline + 2 Nitric oxide  (chloroplast)
   Genes: H0E87_002661

24. 4-aminobutyraldehyde:NAD+ oxidoreductase, EC 1.2.1.3
   H2O, water + NADP+ + 4-Aminobutyraldehyde -> NADPH + H+, proton + 4-Aminobutanoate  (chloroplast)
   Genes: H0E87_000373 or H0E87_010020
   Note: Imported from aragem model, gpr from Uniprot

25. 4-guanidinobutanamide amidohydrolase, EC 3.5.1.4
   H2O, water + H+, proton + 4-Guanidinobutanamide -> Ammonia + 4-Guanidinobutanoate  (chloroplast)
   Genes: GRMZM2G022192_T01.CDS or GRMZM5G819320_T01.CDS or GRMZM2G022192_T03.CDS or GRMZM5G819320_T02.CDS or GRMZM2G022192_T02.CDS or GRMZM2G443495_T02.CDS or GRMZM2G053466_T07.CDS or GRMZM2G169087_T01.CDS or GRMZM2G117614_T01.CDS or GRMZM2G053466_T08.CDS or GRMZM2G117614_T04.CDS or GRMZM2G111309_T01.CDS or GRMZM2G053466_T04.CDS or GRMZM2G443495_T04.CDS or GRMZM2G443495_T05.CDS or GRMZM2G159542_T02.CDS or GRMZM2G117614_T03.CDS or GRMZM2G443495_T01.CDS or GRMZM2G053466_T03.CDS or GRMZM2G159542_T01.CDS or GRMZM2G053466_T01.CDS or GRMZM2G053466_T02.CDS or GRMZM2G103825_T01.CDS or GRMZM2G023023_T01.CDS or GRMZM2G053466_T06.CDS or GRMZM2G443495_T03.CDS or GRMZM2G117614_T02.CDS or GRMZM2G053466_T05.CDS
   Note: Evidence and GPR from Uniprot or BRENDA

26. 4-aminobutanal:NAD+ 1-oxidoreductase;, EC 1.2.1.19, 1.2.1.3
   H2O, water + NAD+ + 4-Aminobutyraldehyde -> NADH + H+, proton + 4-Aminobutanoate  (chloroplast)
   Genes: H0E87_000373 or H0E87_010020 or lcl_JACEGQ020000012.1_prot_KAH8493113.1_780 or lcl_JACEGQ020000015.1_prot_KAH8487025.1_835
   Note: Imported from aragem model, gpr from Uniprot

27. N4-acetylaminobutanal:NAD+ oxidoreductase, EC 1.2.1.3
   H2O, water + NAD+ + N4-Acetylaminobutanal -> NADH + H+, proton + 4-Acetamidobutanoate  (chloroplast)
   Genes: H0E87_000373 or H0E87_010020
   Note: Imported from aragem model, gpr from Uniprot

28. agmatine amidinohydrolase, EC 3.5.3.11
   H2O, water + Agmatine -> Urea + Putrescine  (chloroplast)
   Genes: lcl_JACEGQ020000002.1_prot_KAH8516665.1_1776 or lcl_JACEGQ020000002.1_prot_KAH8516666.1_1778 or lcl_JACEGQ020000002.1_prot_KAH8516667.1_1777 or lcl_JACEGQ020000014.1_prot_KAH8488448.1_667 or lcl_JACEGQ020000014.1_prot_KAH8488449.1_669 or lcl_JACEGQ020000014.1_prot_KAH8488450.1_668
   Note: Imported from aragem model, gpr from Uniprot

29. 4-(gamma-L-glutamylamino)butanoate amidohydrolase, EC 3.5.1.94
   H2O, water + 4-(L-gamma-Glutamylamino)butanoate -> Glutamate + H+, proton + 4-Aminobutanoate  (chloroplast)
   Genes: Potri.T063800 or Potri.010G120600 or Potri.017G118600
   Note: Evidence and GPR from Uniprot or BRENDA

30. N2-acetyl-L-ornithine amidohydrolase, EC 3.5.1.14, 3.5.1.16
   H2O, water + N-Acetylornithine -> Acetate + L-Ornithine + H+, proton  (chloroplast)
   Genes: Potri.001G143200 or Potri.003G091100
   Note: Evidence and GPR from Uniprot or BRENDA

31. 4-hydroxy-2-oxoglutarate glyoxylate-lyase (pyruvate-forming), EC 4.1.3.16
   (4R)-4-Hydroxy-2-oxoglutarate -> Pyruvate + H+, proton + Glyoxylate  (chloroplast)
   Genes: unknown gene
   Note: Evidence and GPR from Uniprot or BRENDA

Subsystem: Arginine and proline metabolism